One subsystem of 1349827.3 (emmamglass/PATHGENN), a genome-scale metabolic model of Campylobacter jejuni subsp. jejuni M129: 6 reactions and 1 gene.
The model file names no subsystems; reactions are grouped by the subsystem or pathway that their identifiers have in BiGG, VMH, KEGG or MetaCyc, so a group may be only a fragment of its pathway.
Gene identifiers with a prefix, such as cjl:PJ17_09035, appear to be sequence matches in KEGG and can belong to other species.

- 2-(2'-Methylthio)ethylmalate ⇌ 3-(2'-Methylthio)ethylmalate in the cytosol. 2-(2'-methylthio)ethylmalate hydroxymutase (EC 5.4.4.-), encoded by cjl:PJ17_09035.
- 2-(7'-Methylthio)heptylmalate ⇌ 3-(7'-Methylthio)heptylmalate in the cytosol. 2-(3'-methylthio)heptylmalate hydroxymutase (EC 5.4.4.-), encoded by cjl:PJ17_09035.
- 2-(4'-Methylthio)butylmalate ⇌ 3-(4'-Methylthio)butylmalate in the cytosol. 2-(3'-methylthio)butylmalate hydroxymutase (EC 5.4.4.-), encoded by cjl:PJ17_09035.
- 2-(5'-Methylthio)pentylmalate ⇌ 3-(5'-Methylthio)pentylmalate in the cytosol. 2-(3'-methylthio)pentylmalate hydroxymutase (EC 5.4.4.-), encoded by cjl:PJ17_09035.
- 2-(6'-Methylthio)hexylmalate ⇌ 3-(6'-Methylthio)hexylmalate in the cytosol. 2-(3'-methylthio)hexylmalate hydroxymutase (EC 5.4.4.-), encoded by cjl:PJ17_09035.
- 2-(3'-Methylthio)propylmalate ⇌ 3-(3'-Methylthio)propylmalate in the cytosol. 2-(3'-methylthio)propylmalate hydroxymutase (EC 5.4.4.-), encoded by cjl:PJ17_09035.

Subsystem: Glucosinolate biosynthesis